One subsystem of Staphylococcus_aureus_subsp._aureus_JH1_SEED_model (yw595/SEED), a genome-scale metabolic model of Staphylococcus aureus subsp. aureus JH1: 3 reactions and 3 genes.

reaction | equation | compartment | EC | gene rule | PMID
3-Phospho-D-glycerate:NAD+ 2-oxidoreductase | NAD + 3-Phosphoglycerate ⇌ NADH + H+ + 3-Phosphonooxypyruvate | cytosol | 1.1.1.95 | peg.206 | -
3-Phosphoserine:2-oxoglutarate aminotransferase | 2-Oxoglutarate + phosphoserine ⇌ L-Glutamate + 3-Phosphonooxypyruvate | cytosol | 2.6.1.52 | peg.205 | -
L-O-Phosphoserine phosphohydrolase | H2O + phosphoserine → Phosphate + L-Serine + H+ | cytosol | 3.1.3.3 | peg.207 | -

Subsystem: Serine Biosynthesis